Tyrosine metabolism in Escherichia coli P0302293 2
Subsystem of AGORA2 Escherichia coli P0302293 2, a genome-scale metabolic model of Escherichia coli P0302293 2, version 2.01. It holds 16 reactions and 16 genes.

1. 3-Hydroxyphenylacetate,NADH:oxygen oxidoreductase (3-hydroxylating), EC 1.14.13.3
   3-Hydroxyphenylacetate + H+ + NADH + O2 → (3,4-dihydroxyphenyl)acetate + H2O + NAD+  (cytosol)
   Genes: ECP03022932_RS00860
   MetaNetX MNXR15304

2. 3,4-dihydroxyphenylacetate 2,3-dioxygenase, EC 1.13.11.15
   (3,4-dihydroxyphenyl)acetate + O2 → 5-Carboxymethyl-2-hydroxymuconate semialdehyde + H+  (cytosol)
   Genes: ECP03022932_RS00830
   MetaNetX MNXR56777

3. 4 carboxy 2 hydroxymuconate 6 semialdehyde dehydrogenase, EC 1.1.1.312
   5-Carboxymethyl-2-hydroxymuconate semialdehyde + H2O + NAD+ → 5-Carboxymethyl-2-hydroxymuconate + 2 H+ + NADH  (cytosol)
   Genes: ECP03022932_RS00825
   MetaNetX MNXR56603

4. 5 carboxymethyl 2 hydroxymuconate delta isomerase, EC 5.3.3.10
   5-Carboxymethyl-2-hydroxymuconate ⇌ 5-Carboxy-2-oxohept-3-enedioate  (cytosol)
   Genes: ECP03022932_RS00835
   MetaNetX MNXR81415

5. 5 carboxy 2 oxohept 3 enedioate decarboxylation, EC 4.1.1.68
   5-Carboxy-2-oxohept-3-enedioate + H+ → 2-Hydroxyhepta-2-4-dienedioate + CO2  (cytosol)
   Genes: ECP03022932_RS00820
   MetaNetX MNXR85217

6. 2-hydroxyhepta-2,4-diene-1,7-dioate isomerase, EC 4.1.1.68
   2-Hydroxyhepta-2-4-dienedioate ⇌ 2-Oxohept-3-ene-1,7-dioate  (cytosol)
   Genes: ECP03022932_RS00820
   MetaNetX MNXR85184

7. 2-oxo-hept-3-ene-1,7-dioate hydratase, EC 4.2.1.-
   2-Oxohept-3-ene-1,7-dioate + H2O → 2,4-Dihydroxyhept-2-enedioate  (cytosol)
   Genes: ECP03022932_RS00840
   MetaNetX MNXR83522

8. 2,4-dihydroxyhept-2-ene-1,7-dioic acid aldolase, EC 4.1.2.52
   2,4-Dihydroxyhept-2-enedioate → Pyruvate + Succinic semialdehyde  (cytosol)
   Genes: ECP03022932_RS00845
   MetaNetX MNXR59271

9. 4-hydroxyphenylacetate,nadh[c]:oxygen oxidoreductase (3-hydroxylating), EC 1.14.13.3
   4-hydroxyphenylacetate + H+ + NADH + O2 → (3,4-dihydroxyphenyl)acetate + H2O + NAD+  (cytosol)
   Genes: ECP03022932_RS00860
   MetaNetX MNXR72011

10. Arogenate dehydrogenase (NAD+), EC 1.3.1.43
   L-Arogenate + NAD+ ⇌ CO2 + NADH + L-tyrosine  (cytosol)
   Genes: 1116073.3.2876_10_23.peg
   MetaNetX MNXR7251

11. 2-iminoacetate synthase
   S-Adenosyl-L-methionine + NADPH + L-tyrosine ⇌ 5-Deoxyadenosine + H+ + Iminoglycine + L-methionine + NADP+ + p-Cresol  (cytosol)
   Genes: 1116073.3.4475.peg

12. Tyrosine Transaminase, EC 2.6.1.1, 2.6.1.5, 2.6.1.57, 2.6.1.9
   2-Oxoglutarate + L-tyrosine ⇌ 3-(4-hydroxyphenyl)pyruvate + L-glutamate  (cytosol)
   Genes: 1116073.3.1008_21.peg or 1116073.3.2308_20.peg or 1116073.3.4546_16.peg or 1116073.3.4934_21.peg
   KEGG R00734; MetaNetX MNXR105000

13. 4-Hydroxyphenylpyruvate:Oxygen Oxidoreductase, EC 1.13.11.27
   3-(4-hydroxyphenyl)pyruvate + O2 → CO2 + homogentisate  (cytosol)
   Genes: ECP03022932_RS01870
   Rhea 16192; KEGG R02521; MetaNetX MNXR94843

14. prephenate dehydrogenase, EC 1.3.1.12
   NAD+ + Prephenate → 3-(4-hydroxyphenyl)pyruvate + CO2 + NADH  (cytosol)
   Genes: 1116073.3.2876_10_23.peg
   MetaNetX MNXR4402

15. PrephenateNADP+ oxidoreductase(decarboxylating), EC 1.3.1.13
   NADP+ + Prephenate → 3-(4-hydroxyphenyl)pyruvate + CO2 + NADPH  (cytosol)
   Genes: ECP03022932_RS10435
   MetaNetX MNXR4403

16. Tyramine:Oxygen Oxidoreductase (Deaminating) (Flavin-Containing) (Cytosol), EC 1.4.3.21, 1.4.3.4, 1.4.9.2, 1.4.99.4
   H2O + O2 + Tyramine → (4-hydroxyphenyl)acetaldehyde + Hydrogen peroxide + Ammonium  (cytosol)
   Genes: ECP03022932_RS16550
   KEGG R02382; MetaNetX MNXR104996